Pathway: Glycine, serine and threonine metabolism - Candidatus Carsonella ruddii CS
KEGG pathway crc00260
Organism: Candidatus Carsonella ruddii CS (Prokaryotes > Bacteria > other Gammaproteobacteria > Carsonella)
Projected from a reference pathway through KEGG orthologs, so not all of it need apply to this organism.
Class: Metabolism > Amino acid metabolism

Serine is derived from 3-phospho-D-glycerate, an intermediate of glycolysis, and glycine is derived from serine. Threonine is an essential amino acid, which animals cannot synthesize. In bacteria and plants, threonine is derived from aspartate.

## Threonine biosynthesis, aspartate => homoserine => threonine (module M00018, partly present)
(1) L-Aspartate => 4-Phospho-L-aspartate. ATP + L-Aspartate <=> ADP + 4-Phospho-L-aspartate (R00480, EC 2.7.2.4). Catalysed by aspartate kinase: lysC (A33Y_0142).
(2) 4-Phospho-L-aspartate => L-Aspartate 4-semialdehyde. L-Aspartate 4-semialdehyde + Orthophosphate + NADP+ <=> 4-Phospho-L-aspartate + NADPH + H+ (R02291, EC 1.2.1.11). Catalysed by aspartate-semialdehyde dehydrogenase: asd (A33Y_0109).
(3) L-Aspartate 4-semialdehyde <=> L-Homoserine. L-Homoserine + NAD+ <=> L-Aspartate 4-semialdehyde + NADH + H+ (R01773, EC 1.1.1.3). Catalysed by homoserine dehydrogenase: thrA (A33Y_0156). Alternatively: L-Homoserine + NADP+ <=> L-Aspartate 4-semialdehyde + NADPH + H+ (R01775, EC 1.1.1.3). Catalysed by homoserine dehydrogenase: thrA.
(4) L-Homoserine => O-Phospho-L-homoserine. Reaction R01771. No gene is listed for this step.
(5) O-Phospho-L-homoserine => L-Threonine. O-Phospho-L-homoserine + H2O <=> L-Threonine + Orthophosphate (R01466, EC 4.2.3.1). Catalysed by threonine synthase: thrC (A33Y_0155).

## Further reactions
  Glycine <=> L-Serine. 5,10-Methylenetetrahydrofolate + Glycine + H2O <=> Tetrahydrofolate + L-Serine (R00945, EC 2.1.2.1). Catalysed by glycine hydroxymethyltransferase: glyA (A33Y_031).
